Arachidonic acid metabolism in Homo sapiens
Subsystem of MCF7_ecModel_deletions_AcCoA (SysBioChalmers/EnzymeConstrained_humanModels), a genome-scale metabolic model of Homo sapiens. It holds 3 reactions and 7 genes.

- arachidonate [cytosol] + O2 [cytosol] + 0.0347222 prot_P09917 [extracellular] → 5(S)-HPETE [cytosol]. (No1), encoded by ALOX5.
- 5(S)-HPETE + 2 GSH → pmet_HMR_0963 in the mitochondria. (arm), encoded by PRDX6 or GPX8 or GPX4 or GPX2 or GPX3.
- 5(S)-HETE [mitochondria] + 2 H+ [mitochondria] + O2 [mitochondria] + 2.12044e-05 prot_P18054 [extracellular] → H2O [mitochondria] + leukotriene B4 [mitochondria]. (No1), encoded by ALOX12.

Genes: ALOX5, PRDX6, GPX8, GPX4, GPX2, GPX3, ALOX12